flavin biosynthesis II (archaea) in Rhodopirellula europaea 6C
Subsystem of Rhodopirellula_europaea_6C_1 (AuReMe/HoloInteract), a genome-scale metabolic model of Rhodopirellula europaea 6C. It holds 5 reactions and 5 genes.
The model file names no subsystems; reactions are grouped by the subsystem or pathway that their identifiers have in BiGG, VMH, KEGG or MetaCyc, so a group may be only a fragment of its pathway.

1. 2,5-diamino-6-(5-phosphoribitylamino)pyrimidin-4(3H)-one deaminase
   H+ + 2,5-diamino-6-(5-phospho-D-ribitylamino)pyrimidin-4(3H)-one + H2O <-> 5-amino-6-(5-phospho-D-ribitylamino)uracil + ammonium  (cytosol)
   Genes: BSI__Clin_U_DA1__k141_92625_14

2. 3,4-Dihydroxy-2-butanone 4-phosphate synthase
   D-ribulose 5-phosphate <-> H+ + formate + 1-deoxy-L-glycero-tetrulose 4-phosphate  (cytosol)
   Genes: BSI__Clin_U_DA1__k141_140716_22

3. 6,7-Dimethyl-8-(1-D-ribityl)lumazine:6,7-dimethyl-8-(1-D-ribityl)
   5-amino-6-(D-ribitylamino)uracil + 1-deoxy-L-glycero-tetrulose 4-phosphate <-> H+ + 6,7-dimethyl-8-(1-D-ribityl)lumazine + phosphate + 2 H2O  (cytosol)
   Genes: BSI__Clin_U_DA1__k141_77131_31

4. 6,7-Dimethyl-8-(1-D-ribityl)lumazine:6,7-dimethyl-8-(1-D-ribityl)
   H+ + 2 6,7-dimethyl-8-(1-D-ribityl)lumazine <-> 5-amino-6-(D-ribitylamino)uracil + riboflavin  (cytosol)
   Genes: BSI__Clin_U_DA1__k141_12469_34

5. ATP:FMN adenylyltransferase
   FMN + ATP + H+ <-> FAD + diphosphate  (cytosol)
   Genes: BSI__Clin_U_DA1__k141_102776_87

Genes: BSI__Clin_U_DA1__k141_12469_34, BSI__Clin_U_DA1__k141_92625_14, BSI__Clin_U_DA1__k141_140716_22, BSI__Clin_U_DA1__k141_77131_31, BSI__Clin_U_DA1__k141_102776_87